PlantCellRBA_with_BIGGid (RBAgroup/RBA-models): pyruvate metabolism
Organism: Arabidopsis thaliana
20 reactions and 25 genes.

reaction | equation | compartment | EC | gene rule | PMID
Mal dehydrogenase | Oxaloacetate + Nicotinamide adenine dinucleotide phosphate - reduced → Malate + Nicotinamide adenine dinucleotide phosphate | cytosol | 1.1.1.82 | AT5G58330 | -
Malic enzyme (c) | H+, proton + Malate + Nicotinamide adenine dinucleotide phosphate → CO2, carbon dioxide + Nicotinamide adenine dinucleotide phosphate - reduced + Pyruvate | cytosol | 1.1.1.40 | (NADP-ME1 [AT2G19900]) or (NADP-ME2 [AT5G11670]) or (NADP-ME3 [AT5G25880]) | -
Mal dehydrogenase | H+, proton + Oxaloacetate + Nicotinamide adenine dinucleotide phosphate - reduced → Malate + Nicotinamide adenine dinucleotide phosphate | mitochondrion | 1.1.1.82 | AT5G58330 | -
Malic enzyme (m) | Nicotinamide adenine dinucleotide + Malate → Nicotinamide adenine dinucleotide - reduced + CO2, carbon dioxide + Pyruvate | mitochondrion | 1.1.1.38 | (NAD-ME1 [AT2G13560]) or (NAD-ME2 [AT4G00570]) | -
iCit dehydrogenase | Isocitrate + Nicotinamide adenine dinucleotide phosphate → CO2, carbon dioxide + alpha-Ketoglutarate, 2-Oxoglutarate + Nicotinamide adenine dinucleotide phosphate - reduced | mitochondrion | 1.1.1.42 | AT5G14590 | -
Pyr phosphate dikinase | Orthophosphate + Adenosine triphosphate + Pyruvate ⇌ 2 H+, proton + Diphosphate, Pyrophosphate + Phosphoenolpyruvate + Adenosine 5-phosphate | chloroplast | 2.7.9.1 | PPDK [AT4G15530] | -
Mal dehydrogenase | Nicotinamide adenine dinucleotide + Malate ⇌ H+, proton + Nicotinamide adenine dinucleotide - reduced + Oxaloacetate | chloroplast | 1.1.1.37 | (mMDH1 [AT1G53240]) or (MDH [AT3G47520]) or (PMDH1 [AT2G22780]) or (c-NAD-MDH1 [AT1G04410]) or (PMDH2 [AT5G09660]) | -
Mal dehydrogenase | H+, proton + Nicotinamide adenine dinucleotide phosphate - reduced + Oxaloacetate → Nicotinamide adenine dinucleotide phosphate + Malate | chloroplast | 1.1.1.82 | AT5G58330 | -
Malic enzyme (h) | Nicotinamide adenine dinucleotide phosphate + Malate → Nicotinamide adenine dinucleotide phosphate - reduced + CO2, carbon dioxide + Pyruvate | chloroplast | 1.1.1.40 | (NADP-ME2 [AT5G11670]) or (NADP-ME3 [AT5G25880]) or (NADP-ME4 [AT1G79750]) | -
Cit synthase | H2O, water + Oxaloacetate + Acetyl-Coenzyme A → H+, proton + Citrate + Coenzyme A | chloroplast | 2.3.3.1 | ATCS [AT2G44350] | -
Aconitase dehydration | Citrate → H2O, water + cis-Aconitate | chloroplast | 4.2.1.3 | (ACO3 [AT2G05710]) or (ACO2 [AT4G26970]) | -
Aconitase hydration | H2O, water + cis-Aconitate → Isocitrate | chloroplast | 4.2.1.3 | (ACO3 [AT2G05710]) or (ACO2 [AT4G26970]) | -
iCit dehydrogenase | Nicotinamide adenine dinucleotide phosphate + Isocitrate → Nicotinamide adenine dinucleotide phosphate - reduced + CO2, carbon dioxide + alpha-Ketoglutarate, 2-Oxoglutarate | chloroplast | 1.1.1.42 | (cICDH [AT1G65930]) or (AT5G14590) or (ICDH [AT1G54340]) | -
Cit synthase | H2O, water + Oxaloacetate + Acetyl-Coenzyme A → H+, proton + Citrate + Coenzyme A | cytosol | 2.3.3.1 | (CSY2 [AT3G58750]) or (CSY3 [AT2G42790]) | -
Aconitase dehydration | Citrate → H2O, water + cis-Aconitate | cytosol | 4.2.1.3 | (ACO1 [AT4G35830]) or (ACO3 [AT2G05710]) or (ACO2 [AT4G26970]) | -
Aconitase hydration | H2O, water + cis-Aconitate → Isocitrate | cytosol | 4.2.1.3 | (ACO1 [AT4G35830]) or (ACO3 [AT2G05710]) or (ACO2 [AT4G26970]) | -
iCit dehydrogenase | H+, proton + Nicotinamide adenine dinucleotide + Isocitrate → Nicotinamide adenine dinucleotide - reduced + CO2, carbon dioxide + alpha-Ketoglutarate, 2-Oxoglutarate | cytosol | 1.1.1.41 | IDH-IV [AT1G32480] | -
iCit dehydrogenase | H+, proton + Nicotinamide adenine dinucleotide phosphate + Isocitrate → CO2, carbon dioxide + Nicotinamide adenine dinucleotide phosphate - reduced + alpha-Ketoglutarate, 2-Oxoglutarate | cytosol | 1.1.1.42 | cICDH [AT1G65930] | -
iCit lyase | Isocitrate → Glyoxylate + Succinate | cytosol | 4.1.3.1 | ICL [AT3G21720] | -
Mal synthase | H2O, water + Acetyl-Coenzyme A + Glyoxylate → H+, proton + Malate + Coenzyme A | cytosol | 2.3.3.9 | MLS [AT5G03860] | -

Genes: PPDK, NADP-ME1, NADP-ME2, NADP-ME3, NADP-ME4, NAD-ME1, NAD-ME2, mMDH1, MDH, PMDH1, c-NAD-MDH1, PMDH2, AT5G58330, CSY2, CSY3, ATCS, ACO1, ACO3, ACO2, IDH-IV, cICDH, AT5G14590, ICDH, ICL, MLS